AGORA2 Klebsiella pneumoniae UHKPC01: genome-scale metabolic model of Klebsiella pneumoniae UHKPC01 (version 2.01)
AGORA2 reconstructs the metabolism of human-associated microbes: drafts from KBase/ModelSEED refined with the DEMETER pipeline (Heinken et al. 2023, PMID 36658342).

The model has 2613 reactions, 2356 metabolites and 1731 genes. Metabolites by compartment: cytoplasm 1882, extracellular 237, periplasm 237.
Reactions are grouped by the subsystem they have in other AGORA2 strains.

Subsystems (reactions, genes):
- Transport, periplasmatic: 494, 0
- Exchange/demand reaction: 255, 115
- Glycerophospholipid metabolism: 211, 92
- Fatty acid synthesis: 137, 22
- Nucleotide interconversion: 84, 71
- Xenobiotics metabolism: 68, 58
- Arginine and proline metabolism: 48, 101
- Cell wall biosynthesis: 42, 41
- Pyruvate metabolism: 38, 90
- Vitamin B12 metabolism: 38, 36
- Valine, leucine, and isoleucine metabolism: 37, 53
- Glycolysis/gluconeogenesis: 37, 99
- Methionine and cysteine metabolism: 36, 56
- Pentose and glucuronate interconversions: 33, 67
- Respiration: 32, 19
- Lipopolysaccharide biosynthesis: 30, 31
- Phenylalanine metabolism: 29, 57
- Folate metabolism: 29, 43
- Glycine, serine, alanine, and threonine metabolism: 29, 60
- Pentose phosphate pathway: 29, 60
- Fructose and mannose metabolism: 28, 64
- Citric acid cycle: 26, 44
- Starch and sucrose metabolism: 25, 34
- NAD metabolism: 24, 33
- Flavonoid, isoflavonoid, and polyphenol metabolism: 24, 24
- Ubiquinone and other terpenoid-quinone biosynthesis: 23, 16
- Lysine metabolism: 23, 30
- Pyrimidine synthesis: 23, 22
- Tyrosine metabolism: 22, 54
- Fatty acid oxidation: 20, 33
- Benzoate degradation: 19, 27
- Glyoxylate and dicarboxylate metabolism: 19, 48
- Biotin metabolism: 19, 17
- Histidine metabolism: 19, 34
- Terpenoid backbone biosynthesis: 19, 18
- Pyrimidine catabolism: 18, 26
- Miscellaneous: 18, 43
- Aminosugar metabolism: 18, 28
- Peptide metabolism: 18, 9
- Inositol phosphate metabolism: 17, 23
- Tryptophan metabolism: 16, 34
- Vitamin B2 metabolism: 16, 23
- Propanoate metabolism: 15, 44
- Butanoate metabolism: 15, 27
- Vitamin B6 metabolism: 15, 26
- Purine catabolism: 15, 22
- Drug metabolism: 15, 4
- Thiamine metabolism: 15, 23
- Galactose metabolism: 15, 27
- Alanine and aspartate metabolism: 14, 28
- CoA synthesis: 13, 12
- Glutathione metabolism: 13, 28
- Glutamate metabolism: 13, 18
- Purine synthesis: 13, 14
- Sphingolipid metabolism: 12, 14
- Sulfur metabolism: 11, 25
- Fluorobenzoate degradation: 10, 4
- Plant polysaccharide degradation: 10, 9
- N-glycan degradation: 10, 16
- Aminobenzoate degradation: 9, 17
- Heme synthesis: 9, 10
- Ascorbate and aldarate metabolism: 8, 15
- Transport: 8, 0
- Beta-alanine metabolism: 8, 29
- Urea cycle: 8, 18
- Methane metabolism: 7, 10
- Steroid metabolism: 7, 11
- Nucleotide sugar metabolism: 6, 11
- Cholesterol metabolism: 6, 11
- Vitamin A metabolism: 6, 20
- Unassigned: 6, 14
- Others: 5, 11
- O-glycan degradation: 5, 7
- Nitrogen metabolism: 5, 4
- Selenoamino acid metabolism: 5, 9
- Naphthalene degradation: 5, 3
- Nucleotide salvage pathway: 4, 6
- Phenylpropanoid biosynthesis: 4, 2
- Squalene and cholesterol synthesis: 4, 9
- Zeatin biosynthesis: 3, 5
- Tetrahydrobiopterin metabolism: 3, 2
- Bile acid metabolism: 3, 4
- Geraniol degradation: 3, 11
- Fatty acid biosynthesis: 3, 4
- Taurine and hypotaurine metabolism: 3, 7
- ROS detoxification: 3, 6
- Biosynthesis of 12-, 14- and 16-membered macrolides: 2, 1
- Polycyclic aromatic hydrocarbon degradation: 2, 1
- Toluene degradation: 2, 5
- Atrazine degradation: 2, 2
- Oxidative phosphorylation: 2, 5
- Cyanoamino acid metabolism: 2, 5
- Biosynthesis of siderophore group nonribosomal peptides: 2, 5
- Nicotine degradation: 2, 2
- Exchange and demand reactions: 2, 0
- Diterpenoid biosynthesis: 2, 1
- tRNA Charging: 2, 3
- Xylene degradation: 2, 1
- Histone phosphorylation: 2, 5
- Limonene and pinene degradation: 2, 5
- CoA catabolism: 2, 5
- Carbon fixation pathways in prokaryotes: 1, 4
- alpha-Linolenic acid metabolism: 1, 1
- Tropane, piperidine and pyridine alkaloid biosynthesis: 1, 1
- Glycine, serine and threonine metabolism: 1, 1
- Phosphonate and phosphinate metabolism: 1, 1
- Ether lipid metabolism: 1, 1
- Stilbene, coumarine and lignin synthesis: 1, 1
- Transport, extracellular: 1, 0
- C5-branched dibasic acid metabolism: 1, 2
- Heparan sulfate degradation: 1, 3
- Inorganic ion metabolism: 1, 1
- Glycosphingolipid metabolism: 1, 4
- Arachidonic acid metabolism: 1, 3
- Primary amine metabolism: 1, 1
- D-Arginine and D-ornithine metabolism: 1, 2
- Oxalate metabolism: 1, 1
- Aminophosphonate metabolism: 1, 2
- Lipoate metabolism: 1, 3
- Phosphatidylinositol phosphate metabolism: 1, 1
- Carbon fixation in photosynthetic organisms: 1, 1
- Isoquinoline alkaloid biosynthesis: 1, 1
- Bile acid synthesis: 1, 14
- Reactions with no subsystem: 1, 0